Cardiolipin Biosynthesis CL(20:3(11Z,14Z,17Z)/18:1(9Z)/18:0/18:1(9Z)) (SMP0240737)

Organism: Homo sapiens
Category: Metabolite Pathway / Metabolic

Description:
Cardiolipin (CL) is an important component of the inner mitochondrial membrane where it constitutes about 20% of the total lipid composition. It is essential for the optimal function of numerous enzymes that are involved in mitochondrial energy metabolism (Wikipedia). Cardiolipin biosynthesis occurs mainly in the mitochondria, but there also exists an alternative synthesis route for CDP-diacylglycerol that takes place in the endoplasmic reticulum. This second route may supplement this pathway. All membrane-localized enzymes are coloured dark green in the image. First, dihydroxyacetone phosphate (or glycerone phosphate) from glycolysis is used by the cytosolic enzyme glycerol-3-phosphate dehydrogenase [NAD(+)] to synthesize sn-glycerol 3-phosphate. Second, the mitochondrial outer membrane enzyme glycerol-3-phosphate acyltransferase esterifies an acyl-group to the sn-1 position of sn-glycerol 3-phosphate to form 1-acyl-sn-glycerol 3-phosphate (lysophosphatidic acid or LPA). Third, the enzyme 1-acyl-sn-glycerol-3-phosphate acyltransferase converts LPA into phosphatidic acid (PA or 1,2-diacyl-sn-glycerol 3-phosphate) by esterifying an acyl-group to the sn-2 position of the glycerol backbone. PA is then transferred to the inner mitochondrial membrane to continue cardiolipin synthesis. Fourth, magnesium-dependent phosphatidate cytidylyltransferase catalyzes the conversion of PA into CDP-diacylglycerol. Fifth, CDP-diacylglycerol--glycerol-3-phosphate 3-phosphatidyltransferase synthesizes phosphatidylglycerophosphate (PGP). Sixth, phosphatidylglycerophosphatase and protein-tyrosine phosphatase dephosphorylates PGP to form phosphatidylglycerol (PG). Last, cardiolipin synthase catalyzes the synthesis of cardiolipin by transferring a phosphatidyl group from a second CDP-diacylglycerol to PG. It requires a divalent metal cation cofactor.

Proteins:
Glycerol-3-phosphate dehydrogenase [NAD(+)], cytoplasmic (GPD1, P21695); 1-Acyl-sn-glycerol-3-phosphate acyltransferase epsilon (AGPAT5, Q9NUQ2); Phosphatidate cytidylyltransferase 2 (CDS2, O95674); CDP-diacylglycerol--glycerol-3-phosphate 3-phosphatidyltransferase, mitochondrial (PGS1, Q32NB8); Phosphatidylglycerophosphatase and protein-tyrosine phosphatase 1 (PTPMT1, Q8WUK0); Cardiolipin synthase (CRLS1, Q9UJA2); Glycerol-3-phosphate acyltransferase

Genes in the diagram:
GPAM

Metabolites:
CDP-DG(18:0/18:1(9Z)); Coenzyme A; Cytidine monophosphate; Cytidine triphosphate; Dihydroxyacetone phosphate; Eicosatrienoyl-CoA; Glycerol 3-phosphate; Hydrogen Ion; NAD; NADH; Oleoyl-CoA; PG(16:0/16:0); Phosphate; Pyrophosphate; Water

Reactions among these elements:
1. Dihydroxyacetone phosphate + NADH => Glycerol 3-phosphate + NAD; enzyme: Glycerol-3-phosphate dehydrogenase [NAD(+)], cytoplasmic (GPD1)

References:
PMID 16678169, PMID 21173190, PMID 22409430, PMID 18238778, PMID 16460752, PMID 24549054, PMID 7772607, PMID 14702039, PMID 17974005